# Metabolic pathways - Stutzerimonas stutzeri A1501 (part 5 of 9)
KEGG pathway psa01100
Organism: Stutzerimonas stutzeri A1501 (Prokaryotes > Bacteria > other Gammaproteobacteria > Stutzerimonas)
Derived from the reference map by orthology, which does not show that the pathway is active here.

Pentose phosphate pathway (Pentose phosphate cycle) (module M00004, partly present)
4) D-Ribulose 5-phosphate <=> D-Xylulose 5-phosphate. Reaction R01529 (rpe), as in step 4 of module M00007.
5) From the product of step 3: D-Ribulose 5-phosphate <=> D-Ribose 5-phosphate. Reaction R01056 (rpiA), as in step 5 of module M00007.
6) D-Ribose 5-phosphate + D-Xylulose 5-phosphate <=> Sedoheptulose 7-phosphate + D-Glyceraldehyde 3-phosphate. Reaction R01641 (tktA), as in step 3 of module M00007.
7) Sedoheptulose 7-phosphate + D-Glyceraldehyde 3-phosphate <=> D-Erythrose 4-phosphate + D-Fructose 6-phosphate. Reaction R08575 (tal), as in step 2 of module M00007.
8) D-Erythrose 4-phosphate + D-Xylulose 5-phosphate <=> D-Fructose 6-phosphate + D-Glyceraldehyde 3-phosphate. Reaction R01067 (tktA), as in step 1 of module M00007.
9) D-Fructose 6-phosphate <=> alpha-D-Glucose 6-phosphate. Reaction R13199 (pgi-2), as in step 2 of module M00001.
10) alpha-D-Glucose 6-phosphate <=> beta-D-Glucose 6-phosphate (R02739, EC 5.1.3.15, 5.3.1.9). Catalysed by glucose-6-phosphate 1-epimerase: PST_4107; glucose-6-phosphate isomerase: pgi-2.

KDO2-lipid A biosynthesis, Raetz pathway, LpxL-LpxM type (module M00060, partly present)
1) UDP-N-acetyl-alpha-D-glucosamine <=> UDP-3-O-(3-hydroxytetradecanoyl)-N-acetylglucosamine. (3R)-3-Hydroxytetradecanoyl-[acyl-carrier protein] + UDP-N-acetyl-alpha-D-glucosamine <=> Acyl-carrier protein + UDP-3-O-(3-hydroxytetradecanoyl)-N-acetylglucosamine (R04567, EC 2.3.1.129). Catalysed by UDP-N-acetylglucosamine acyltransferase: lpxA (PST_1549).
2) UDP-3-O-(3-hydroxytetradecanoyl)-N-acetylglucosamine <=> UDP-3-O-(3-hydroxytetradecanoyl)-D-glucosamine. UDP-3-O-(3-hydroxytetradecanoyl)-N-acetylglucosamine + H2O <=> UDP-3-O-(3-hydroxytetradecanoyl)-D-glucosamine + Acetate (R04587, EC 3.5.1.108). Catalysed by UDP-3-O-[3-hydroxymyristoyl] N-acetylglucosamine deacetylase: lpxC (PST_1088).
3) UDP-3-O-(3-hydroxytetradecanoyl)-D-glucosamine <=> UDP-2,3-bis(3-hydroxytetradecanoyl)glucosamine. UDP-3-O-(3-hydroxytetradecanoyl)-D-glucosamine + (3R)-3-Hydroxytetradecanoyl-[acyl-carrier protein] <=> UDP-2,3-bis(3-hydroxytetradecanoyl)glucosamine + Acyl-carrier protein (R04550, EC 2.3.1.191). Catalysed by UDP-3-O-[3-hydroxymyristoyl] glucosamine N-acyltransferase: lpxD (PST_1547).
4) UDP-2,3-bis(3-hydroxytetradecanoyl)glucosamine <=> Lipid X. UDP-2,3-bis(3-hydroxytetradecanoyl)glucosamine + H2O <=> UMP + Lipid X (R04549, EC 3.6.1.54). Catalysed by UDP-2,3-diacylglucosamine hydrolase: lpxH (PST_2050).
5) UDP-2,3-bis(3-hydroxytetradecanoyl)glucosamine + Lipid X <=> Lipid A disaccharide. UDP-2,3-bis(3-hydroxytetradecanoyl)glucosamine + Lipid X <=> UDP + Lipid A disaccharide (R04606, EC 2.4.1.182). Catalysed by lipid-A-disaccharide synthase: lpxB (PST_1550).
6) Lipid A disaccharide <=> 2,3,2'3'-Tetrakis(3-hydroxytetradecanoyl)-D-glucosaminyl-1,6-beta-D-glucosamine 1,4'-bisphosphate. ATP + Lipid A disaccharide <=> ADP + 2,3,2'3'-Tetrakis(3-hydroxytetradecanoyl)-D-glucosaminyl-1,6-beta-D-glucosamine 1,4'-bisphosphate (R04657, EC 2.7.1.130). Catalysed by tetraacyldisaccharide 4'-kinase: lpxK (PST_2636).
7) 2,3,2'3'-Tetrakis(3-hydroxytetradecanoyl)-D-glucosaminyl-1,6-beta-D-glucosamine 1,4'-bisphosphate <=> 3-Deoxy-D-manno-octulosonyl-lipid IV(A). 2,3,2'3'-Tetrakis(3-hydroxytetradecanoyl)-D-glucosaminyl-1,6-beta-D-glucosamine 1,4'-bisphosphate + CMP-3-deoxy-D-manno-octulosonate <=> 3-Deoxy-D-manno-octulosonyl-lipid IV(A) + CMP (R04658, EC 2.4.99.12). Catalysed by 3-deoxy-D-manno-octulosonic-acid transferase: kdtA (PST_3818).
8) 3-Deoxy-D-manno-octulosonyl-lipid IV(A) <=> KDO2-lipid IVA. 3-Deoxy-D-manno-octulosonyl-lipid IV(A) + CMP-3-deoxy-D-manno-octulosonate <=> KDO2-lipid IVA + CMP (R05074, EC 2.4.99.13). Catalysed by 3-deoxy-D-manno-octulosonic-acid transferase: kdtA.
9) KDO2-lipid IVA <=> Lauroyl-KDO2-lipid IV(A). Dodecanoyl-[acyl-carrier protein] + KDO2-lipid IVA <=> Lauroyl-KDO2-lipid IV(A) + Acyl-carrier protein (R05146, EC 2.3.1.241). Catalysed by Kdo2-lipid IVA lauroyltransferase/acyltransferase: PST_0012, htrB (PST_1426).
10) Lauroyl-KDO2-lipid IV(A) <=> KDO2-lipid A. Reaction R05075. No gene is listed for this step.

Reductive citrate cycle (Arnon-Buchanan cycle) (module M00173, partly present)
1) Acetyl-CoA <=> Pyruvate. Reaction R01196 or R10866. No gene is listed for this step.
2) Pyruvate <=> Phosphoenolpyruvate. ATP + Pyruvate + H2O <=> AMP + Phosphoenolpyruvate + Orthophosphate (R00199, EC 2.7.9.2). Catalysed by pyruvate, water dikinase: ppsA (PST_2039).
3) Phosphoenolpyruvate <=> Oxaloacetate. Orthophosphate + Oxaloacetate <=> H2O + Phosphoenolpyruvate + CO2 (R00345, EC 4.1.1.31). Catalysed by phosphoenolpyruvate carboxylase: ppc (PST_2745).
Alternative to steps 2-3: Pyruvate <=> Oxaloacetate. ATP + Pyruvate + HCO3- <=> ADP + Orthophosphate + Oxaloacetate (R00344, EC 6.4.1.1). Catalysed by pyruvate carboxylase subunit A: accC-2 (PST_0186); pyruvate carboxylase subunit B: oadA (PST_0187).
4) Oxaloacetate <=> (S)-Malate. Reaction R00342. No gene is listed for this step.
5) (S)-Malate <=> Fumarate. Reaction R01082 (PST_1147, fumC-2), as in step 9 of module M00009.
6) Fumarate <=> Succinate. Reaction R02164 (sdhA, sdhB, sdhC, sdhD), as in step 8 of module M00009.
7) Succinate <=> Succinyl-CoA. Reaction R00405 (sucD, sucC), as in step 7 of module M00009.
8) Succinyl-CoA <=> 2-Oxoglutarate. Reaction R01197. No gene is listed for this step.
9) 2-Oxoglutarate <=> Isocitrate. Reaction R00267 (icd, idh), as in step 3 of module M00009.
10) Isocitrate <=> cis-Aconitate. Reaction R01900 (acnB, acnA), as in step 2 of module M00009.
11) cis-Aconitate <=> Citrate. Reaction R01325 (acnB, acnA), as in step 2 of module M00009.
12) Citrate <=> (3S)-Citryl-CoA. Reaction R01322. No gene is listed for this step.
13) (3S)-Citryl-CoA <=> Oxaloacetate + Acetyl-CoA. Reaction R00354. No gene is listed for this step.

Methionine biosynthesis, aspartate => homoserine => methionine (module M00017, partly present)
1) L-Aspartate <=> 4-Phospho-L-aspartate. Reaction R00480 (PST_0177, lysC), as in step 1 of module M00016.
2) 4-Phospho-L-aspartate <=> L-Aspartate 4-semialdehyde. Reaction R02291 (asd-1), as in step 2 of module M00016.
3) L-Aspartate 4-semialdehyde <=> L-Homoserine. Reaction R01773 (hom), as in step 3 of module M00018. Alternatively: Reaction R01775 (hom), as in step 3 of module M00018.
4) L-Homoserine <=> O-Succinyl-L-homoserine. Succinyl-CoA + L-Homoserine <=> CoA + O-Succinyl-L-homoserine (R01777, EC 2.3.1.46). Catalysed by homoserine O-acetyltransferase/O-succinyltransferase: PST_1994, metX (PST_3970).
5) O-Succinyl-L-homoserine <=> L-Cystathionine. Reaction R03260. No gene is listed for this step.
6) From the product of step 3: L-Homoserine <=> O-Phospho-L-homoserine. Reaction R01771 (thrH, thrB), as in step 4 of module M00018.
7) O-Phospho-L-homoserine <=> L-Cystathionine. Reaction R13363. No gene is listed for this step.
8) L-Cystathionine <=> L-Homocysteine. Reaction R01286. No gene is listed for this step.
9) L-Homocysteine <=> L-Methionine. 5-Methyltetrahydrofolate + L-Homocysteine <=> Tetrahydrofolate + L-Methionine (R00946, EC 2.1.1.13). Catalysed by 5-methyltetrahydrofolate--homocysteine methyltransferase: metH (PST_2223). Alternatively: 5-Methyltetrahydropteroyltri-L-glutamate + L-Homocysteine <=> Tetrahydropteroyltri-L-glutamate + L-Methionine (R04405, EC 2.1.1.14). Catalysed by 5-methyltetrahydropteroyltriglutamate--homocysteine methyltransferase: metE (PST_2850).

Ubiquinone biosynthesis, O2-independent, prokaryotes, chorismate (+ polyprenyl-PP) => ubiquinol (module M00989, partly present)
1) Chorismate <=> 4-Hydroxybenzoate. Reaction R01302 (PST_0429), as in step 1 of module M00117.
2) 4-Hydroxybenzoate + all-trans-Polyprenyl diphosphate <=> 4-Hydroxy-3-polyprenylbenzoate. Reaction R05000 (ubiA), as in step 2 of module M00117.
3) 4-Hydroxy-3-polyprenylbenzoate <=> 2-Polyprenylphenol. Reaction R04985 (PST_0544, PST_3677), as in step 3 of module M00117.
4) 2-Polyprenylphenol <=> 2-Polyprenyl-6-hydroxyphenol. 2-Polyprenylphenol + Prephenate + Acceptor <=> 2-Polyprenyl-6-hydroxyphenol + Phenylpyruvate + CO2 + Reduced acceptor (R13439, EC 1.97.1.15). Catalysed by 2-(all-trans-polyprenyl)phenol 6-hydroxylase (prephenate) UbiU: PST_3513; 2-(all-trans-polyprenyl)phenol 6-hydroxylase (prephenate) UbiV: PST_3512.
5) 2-Polyprenyl-6-hydroxyphenol <=> 2-Polyprenyl-6-methoxyphenol. Reaction R08769 (ubiG), as in step 5 of module M00117.
6) 2-Polyprenyl-6-methoxyphenol <=> 2-Methoxy-6-all-trans-polyprenyl-1,4-benzoquinol. 2-Polyprenyl-6-methoxyphenol + Prephenate + Acceptor <=> 2-Methoxy-6-all-trans-polyprenyl-1,4-benzoquinol + Phenylpyruvate + CO2 + Reduced acceptor (R13440, EC 1.97.1.15). Catalysed by 2-(all-trans-polyprenyl)phenol 6-hydroxylase (prephenate) UbiU: PST_3513; 2-(all-trans-polyprenyl)phenol 6-hydroxylase (prephenate) UbiV: PST_3512.
7) 2-Methoxy-6-all-trans-polyprenyl-1,4-benzoquinol <=> 5-Methoxy-2-methyl-3-(all-trans-polyprenyl)benzene-1,4-diol. Reaction R09737 (ubiE), as in step 7 of module M00117.
8) 5-Methoxy-2-methyl-3-(all-trans-polyprenyl)benzene-1,4-diol <=> 3-Demethylubiquinol. 5-Methoxy-2-methyl-3-(all-trans-polyprenyl)benzene-1,4-diol + Prephenate + Acceptor <=> 3-Demethylubiquinol + Phenylpyruvate + CO2 + Reduced acceptor (R13441, EC 1.97.1.15). Catalysed by 2-(all-trans-polyprenyl)phenol 6-hydroxylase (prephenate) UbiU: PST_3513; 2-(all-trans-polyprenyl)phenol 6-hydroxylase (prephenate) UbiV: PST_3512.
9) 3-Demethylubiquinol <=> Ubiquinol. Reaction R12657 (ubiG), as in step 9 of module M00117.

Lysine degradation, bacteria, L-lysine => glutarate => succinate/acetyl-CoA (module M00957, partly present)
1) L-Lysine <=> 5-Aminopentanamide. Reaction R00449. No gene is listed for this step.
2) 5-Aminopentanamide <=> 5-Aminopentanoate. Reaction R02273. No gene is listed for this step.
3) 5-Aminopentanoate <=> 5-Oxopentanoate. 5-Aminopentanoate + 2-Oxoglutarate <=> 5-Oxopentanoate + L-Glutamate (R02274, EC 2.6.1.48). Catalysed by 5-aminovalerate/4-aminobutyrate aminotransferase: gabT (PST_0741).
4) 5-Oxopentanoate <=> Glutarate. 5-Oxopentanoate + NAD+ + H2O <=> Glutarate + NADH + H+ (R02401, EC 1.2.1.20). Catalysed by succinate-semialdehyde dehydrogenase / glutarate-semialdehyde dehydrogenase: gabD-2 (PST_0096), gabD-1 (PST_0740).
5) Glutarate + 2-Oxoglutarate <=> (S)-2-Hydroxyglutarate + Succinate. Reaction R12216. No gene is listed for this step.
6) (S)-2-Hydroxyglutarate <=> 2-Oxoglutarate. Reaction R12217. No gene is listed for this step.
7) From the product of step 4: Glutarate <=> Glutaryl-CoA. Glutarate + Succinyl-CoA <=> Glutaryl-CoA + Succinate (R13035, EC 2.8.3.-). Catalysed by glutaryl-CoA transferase: PST_0443.
8) Glutaryl-CoA <=> Crotonoyl-CoA. Glutaryl-CoA + Electron-transferring flavoprotein <=> Crotonoyl-CoA + Reduced electron-transferring flavoprotein + CO2 (R02488, EC 1.3.8.6). Catalysed by glutaryl-CoA dehydrogenase: gcdH (PST_0442).
9) Crotonoyl-CoA <=> (S)-3-Hydroxybutanoyl-CoA. Reaction R03026 (fadB1x, faoA), as in step 26 of module M00087.
10) (S)-3-Hydroxybutanoyl-CoA <=> Acetoacetyl-CoA. Reaction R01975 (faoA, PST_0099), as in step 27 of module M00087.
11) Acetoacetyl-CoA <=> Acetyl-CoA. Reaction R00238 (phaA, fadAx, PST_3220, foaB, PST_2502), as in step 28 of module M00087.

Thiamine biosynthesis, prokaryotes, AIR (+ DXP/glycine) => TMP/TPP (module M00895, partly present)
1) Sulfur-carrier protein <=> Adenylyl-[sulfur-carrier protein]. Reaction R07459. No gene is listed for this step.
2) Adenylyl-[sulfur-carrier protein] <=> Thiocarboxy-[sulfur-carrier protein]. [Enzyme]-S-sulfanylcysteine + Adenylyl-[sulfur-carrier protein] + Reduced acceptor <=> AMP + Thiocarboxy-[sulfur-carrier protein] + [Enzyme]-cysteine + Acceptor (R07461, EC 2.8.1.4). Catalysed by tRNA uracil 4-sulfurtransferase: thiI (PST_0354).
3) New starting compound: Glycine <=> Iminoglycine. Glycine + Oxygen <=> Iminoglycine + Hydrogen peroxide (R07463, EC 1.4.3.19). Catalysed by glycine oxidase: PST_0976.
4) 1-Deoxy-D-xylulose 5-phosphate + Iminoglycine + Thiocarboxy-[sulfur-carrier protein] <=> 2-[(2R,5Z)-2-Carboxy-4-methylthiazol-5(2H)-ylidene]ethyl phosphate. 1-Deoxy-D-xylulose 5-phosphate + Iminoglycine + Thiocarboxy-[sulfur-carrier protein] <=> 2-[(2R,5Z)-2-Carboxy-4-methylthiazol-5(2H)-ylidene]ethyl phosphate + Sulfur-carrier protein + 2 H2O (R10247, EC 2.8.1.10). Catalysed by thiazole synthase: thiG (PST_3983).
5) 2-[(2R,5Z)-2-Carboxy-4-methylthiazol-5(2H)-ylidene]ethyl phosphate <=> 2-(2-Carboxy-4-methylthiazol-5-yl)ethyl phosphate. Reaction R09977. No gene is listed for this step.
6) New starting compound: Aminoimidazole ribotide <=> 4-Amino-2-methyl-5-(phosphooxymethyl)pyrimidine. Aminoimidazole ribotide + S-Adenosyl-L-methionine <=> 4-Amino-2-methyl-5-(phosphooxymethyl)pyrimidine + 5'-Deoxyadenosine + L-Methionine + Formate + CO (R03472, EC 4.1.99.17). Catalysed by phosphomethylpyrimidine synthase: thiC (PST_3816).
7) 4-Amino-2-methyl-5-(phosphooxymethyl)pyrimidine <=> 4-Amino-5-hydroxymethyl-2-methylpyrimidine diphosphate. ATP + 4-Amino-2-methyl-5-(phosphooxymethyl)pyrimidine <=> ADP + 4-Amino-5-hydroxymethyl-2-methylpyrimidine diphosphate (R04509, EC 2.7.4.7). Catalysed by hydroxymethylpyrimidine/phosphomethylpyrimidine kinase: thiD (PST_3756).
8) 4-Amino-5-hydroxymethyl-2-methylpyrimidine diphosphate + 2-(2-Carboxy-4-methylthiazol-5-yl)ethyl phosphate <=> Thiamin monophosphate. 4-Amino-5-hydroxymethyl-2-methylpyrimidine diphosphate + 2-(2-Carboxy-4-methylthiazol-5-yl)ethyl phosphate <=> Thiamin monophosphate + Diphosphate + CO2 (R10712, EC 2.5.1.3). Catalysed by thiamine-phosphate pyrophosphorylase: thiE (PST_3757).
9) Thiamin monophosphate <=> Thiamin diphosphate. ATP + Thiamin monophosphate <=> ADP + Thiamin diphosphate (R00617, EC 2.7.4.16). Catalysed by thiamine-monophosphate kinase: thiL (PST_0840).

De novo pyrimidine biosynthesis, glutamine (+ PRPP) => UMP (module M00051, partly present)
1) L-Glutamine <=> Carbamoyl phosphate. 2 ATP + L-Glutamine + HCO3- + H2O <=> 2 ADP + Orthophosphate + L-Glutamate + Carbamoyl phosphate (R00575, EC 6.3.5.5). Catalysed by carbamoyl-phosphate synthase large subunit: carB (PST_3323); carbamoyl-phosphate synthase small subunit: carA (PST_3324).
2) Carbamoyl phosphate <=> N-Carbamoyl-L-aspartate. Carbamoyl phosphate + L-Aspartate <=> Orthophosphate + N-Carbamoyl-L-aspartate (R01397, EC 2.1.3.2). Catalysed by aspartate carbamoyltransferase catalytic subunit: pyrB (PST_3959).
3) N-Carbamoyl-L-aspartate <=> (S)-Dihydroorotate. (S)-Dihydroorotate + H2O <=> N-Carbamoyl-L-aspartate (R01993, EC 3.5.2.3). Catalysed by dihydroorotase: pyrC (PST_1201), PST_3960.
4) (S)-Dihydroorotate <=> Orotate. (S)-Dihydroorotate + Quinone <=> Orotate + Hydroquinone (R01868, EC 1.3.5.2). Catalysed by dihydroorotate dehydrogenase: pyrD (PST_2390).
5) Orotate + 5-Phospho-alpha-D-ribose 1-diphosphate <=> Orotidine 5'-phosphate. Orotidine 5'-phosphate + Diphosphate <=> Orotate + 5-Phospho-alpha-D-ribose 1-diphosphate (R01870, EC 2.4.2.10). Catalysed by orotate phosphoribosyltransferase: pyrE (PST_0466).
6) Orotidine 5'-phosphate <=> UMP. Orotidine 5'-phosphate <=> UMP + CO2 (R00965, EC 4.1.1.23). Catalysed by orotidine-5'-phosphate decarboxylase: pyrF (PST_2595).

Leucine degradation, leucine => acetoacetate + acetyl-CoA (module M00036, partly present)
1) L-Leucine <=> 4-Methyl-2-oxopentanoate. L-Leucine + 2-Oxoglutarate <=> 4-Methyl-2-oxopentanoate + L-Glutamate (R01090, EC 2.6.1.42). Catalysed by branched-chain amino acid aminotransferase: ilvE.
2) 4-Methyl-2-oxopentanoate + Enzyme N6-(lipoyl)lysine => [Dihydrolipoyllysine-residue (2-methylpropanoyl)transferase] S-(3-methylbutanoyl)dihydrolipoyllysine. Reaction R07601 then R07602. No gene is listed for this step.
3) [Dihydrolipoyllysine-residue (2-methylpropanoyl)transferase] S-(3-methylbutanoyl)dihydrolipoyllysine <=> 3-Methylbutanoyl-CoA + Enzyme N6-(dihydrolipoyl)lysine. Reaction R04097. No gene is listed for this step.
4) Enzyme N6-(dihydrolipoyl)lysine <=> Enzyme N6-(lipoyl)lysine. Reaction R07618 (lpdG), as in step 6 of module M00009.
5) From the product of step 3: 3-Methylbutanoyl-CoA <=> 3-Methylcrotonyl-CoA. 3-Methylbutanoyl-CoA + FAD <=> 3-Methylcrotonyl-CoA + FADH2 (R04095, EC 1.3.8.4, 1.3.8.7). Catalysed by acyl-CoA dehydrogenase: PST_1694, PST_2197, PST_3552; isovaleryl-CoA dehydrogenase: PST_0144, PST_3213.
6) 3-Methylcrotonyl-CoA <=> 3-Methylglutaconyl-CoA. ATP + 3-Methylcrotonyl-CoA + HCO3- <=> ADP + Orthophosphate + 3-Methylglutaconyl-CoA (R04138, EC 6.4.1.4). Catalysed by 3-methylcrotonyl-CoA carboxylase alpha subunit: PST_3216; 3-methylcrotonyl-CoA carboxylase beta subunit: PST_3214.
7) 3-Methylglutaconyl-CoA <=> (S)-3-Hydroxy-3-methylglutaryl-CoA. (S)-3-Hydroxy-3-methylglutaryl-CoA <=> 3-Methylglutaconyl-CoA + H2O (R02085, EC 4.2.1.18). Catalysed by methylglutaconyl-CoA hydratase: PST_3215.
8) (S)-3-Hydroxy-3-methylglutaryl-CoA <=> Acetoacetate. (S)-3-Hydroxy-3-methylglutaryl-CoA <=> Acetyl-CoA + Acetoacetate (R01360, EC 4.1.3.4). Catalysed by hydroxymethylglutaryl-CoA lyase: mvaB (PST_1716), PST_3217.

Arginine biosynthesis, glutamate => acetylcitrulline => arginine (module M00845, partly present)
1) L-Glutamate <=> N-Acetyl-L-glutamate. Acetyl-CoA + L-Glutamate <=> CoA + N-Acetyl-L-glutamate (R00259, EC 2.3.1.1). Catalysed by glutamate N-acetyltransferase / amino-acid N-acetyltransferase: argJ (PST_3165); amino-acid N-acetyltransferase: argA (PST_0275).
2) N-Acetyl-L-glutamate <=> N-Acetyl-L-glutamate 5-phosphate. ATP + N-Acetyl-L-glutamate <=> ADP + N-Acetyl-L-glutamate 5-phosphate (R02649, EC 2.7.2.8). Catalysed by acetylglutamate kinase: argB (PST_0469).
3) N-Acetyl-L-glutamate 5-phosphate <=> N-Acetyl-L-glutamate 5-semialdehyde. N-Acetyl-L-glutamate 5-semialdehyde + Orthophosphate + NADP+ <=> N-Acetyl-L-glutamate 5-phosphate + NADPH + H+ (R03443, EC 1.2.1.38). Catalysed by N-acetyl-gamma-glutamyl-phosphate reductase: argC (PST_0753).
4) N-Acetyl-L-glutamate 5-semialdehyde <=> N-Acetylornithine. Reaction R02283. No gene is listed for this step.
5) N-Acetylornithine + Carbamoyl phosphate <=> N-Acetyl-L-citrulline. Reaction R07245. No gene is listed for this step.
6) N-Acetyl-L-citrulline <=> L-Citrulline. N-Acetyl-L-citrulline + H2O <=> Acetate + L-Citrulline (R09107, EC 3.5.1.16). Catalysed by acetylornithine deacetylase: argE (PST_0274).
7) L-Citrulline + L-Aspartate <=> N-(L-Arginino)succinate. Reaction R01954 (argG), as in step 2 of module M00844.
8) N-(L-Arginino)succinate <=> L-Arginine + Fumarate. Reaction R01086 (argH), as in step 3 of module M00844.

Ornithine biosynthesis, glutamate => ornithine (module M00028, partly present)
1) L-Glutamate <=> N-Acetyl-L-glutamate. Reaction R00259 (argJ, argA), as in step 1 of module M00845.
2) N-Acetyl-L-glutamate <=> N-Acetyl-L-glutamate 5-phosphate. Reaction R02649 (argB), as in step 2 of module M00845.
3) N-Acetyl-L-glutamate 5-phosphate <=> N-Acetyl-L-glutamate 5-semialdehyde. Reaction R03443 (argC), as in step 3 of module M00845.
4) N-Acetyl-L-glutamate 5-semialdehyde <=> N-Acetylornithine. Reaction R02283. No gene is listed for this step.
5) N-Acetylornithine <=> L-Ornithine. N-Acetylornithine + H2O <=> Acetate + L-Ornithine (R00669, EC 3.5.1.16). Catalysed by acetylornithine deacetylase: argE. Alternatively: N-Acetylornithine + L-Glutamate <=> L-Ornithine + N-Acetyl-L-glutamate (R02282, EC 2.3.1.35). Catalysed by glutamate N-acetyltransferase / amino-acid N-acetyltransferase: argJ.

Formaldehyde assimilation, serine pathway (module M00346, partly present)
1) Glycine <=> L-Serine. 5,10-Methylenetetrahydrofolate + Glycine + H2O <=> Tetrahydrofolate + L-Serine (R00945, EC 2.1.2.1). Catalysed by glycine hydroxymethyltransferase: glyA3 (PST_0940).
2) L-Serine <=> Hydroxypyruvate. Reaction R00588. No gene is listed for this step.
3) Hydroxypyruvate <=> D-Glycerate. D-Glycerate + NAD+ <=> Hydroxypyruvate + NADH + H+ (R01388, EC 1.1.1.29, 1.1.1.81). Catalysed by glycerate dehydrogenase: hprA (PST_1117); glyoxylate/hydroxypyruvate reductase: PST_1590.
4) D-Glycerate <=> 2-Phospho-D-glycerate. D-Glycerate + ATP <=> 2-Phospho-D-glycerate + ADP (R08572, EC 2.7.1.165). Catalysed by glycerate 2-kinase: PST_3117.
5) 2-Phospho-D-glycerate <=> Phosphoenolpyruvate. Reaction R00658 (eno), as in step 9 of module M00001.
6) Phosphoenolpyruvate <=> Oxaloacetate. Reaction R00345 (ppc), as in step 3 of module M00173.
7) Oxaloacetate <=> (S)-Malate. Reaction R00342. No gene is listed for this step.
8) (S)-Malate <=> L-Malyl-CoA. Reaction R01256. No gene is listed for this step.
9) L-Malyl-CoA <=> Glyoxylate. Reaction R00473. No gene is listed for this step.
10) Glyoxylate <=> Glycine. Reaction R00588. No gene is listed for this step.

Glyoxylate cycle (module M00012, partly present)
1) Acetyl-CoA + Oxaloacetate <=> Citrate. Reaction R00351 (gltA, prpC), as in step 1 of module M00009.
2) Citrate <=> cis-Aconitate. Reaction R01325 (acnB, acnA), as in step 2 of module M00009.
3) cis-Aconitate <=> Isocitrate. Reaction R01900 (acnB, acnA), as in step 2 of module M00009.
4) Isocitrate <=> Glyoxylate. Isocitrate <=> Succinate + Glyoxylate (R00479, EC 4.1.3.1). Catalysed by isocitrate/methylisocitrate lyase: PST_2311.
5) Acetyl-CoA + Glyoxylate <=> (S)-Malate. (S)-Malate + CoA <=> Acetyl-CoA + H2O + Glyoxylate (R00472, EC 2.3.3.9). Catalysed by malate synthase: PST_0435, PST_3898.
6) (S)-Malate <=> Oxaloacetate. Reaction R00342. No gene is listed for this step.

Purine degradation, xanthine => urea (module M00546, partly present)
1) Xanthine <=> Urate. Reaction R02103 (PST_0926, PST_0925, xdhA, xdhB, PST_0924), as in step 7 of module M00958.
2) Urate <=> 5-Hydroxyisourate. Reaction R02106 or R09514. No gene is listed for this step.
3) 5-Hydroxyisourate <=> 5-Hydroxy-2-oxo-4-ureido-2,5-dihydro-1H-imidazole-5-carboxylate. 5-Hydroxyisourate + H2O <=> 5-Hydroxy-2-oxo-4-ureido-2,5-dihydro-1H-imidazole-5-carboxylate (R06601, EC 3.5.2.17). Catalysed by 5-hydroxyisourate hydrolase: PST_3092, PST_3112.
4) 5-Hydroxy-2-oxo-4-ureido-2,5-dihydro-1H-imidazole-5-carboxylate <=> (S)-Allantoin. 5-Hydroxy-2-oxo-4-ureido-2,5-dihydro-1H-imidazole-5-carboxylate <=> (S)-Allantoin + CO2 (R06604, EC 4.1.1.97). Catalysed by 2-oxo-4-hydroxy-4-carboxy-5-ureidoimidazoline decarboxylase: PST_3094.
5) (S)-Allantoin <=> Allantoate. (S)-Allantoin + H2O <=> Allantoate (R02425, EC 3.5.2.5). Catalysed by allantoinase: PST_3093.
6) Allantoate <=> Urea. Allantoate + H2O <=> (S)-Ureidoglycolate + Urea (R02422, EC 3.5.3.4). Catalysed by allantoicase: alc (PST_3095).

Trehalose biosynthesis, D-glucose-1P => trehalose (module M00565, partly present)
1) D-Glucose 1-phosphate <=> ADP-glucose. Reaction R00948. No gene is listed for this step.
2) ADP-glucose <=> Amylose. ADP-glucose + Amylose <=> ADP + Amylose (R02421, EC 2.4.1.21). Catalysed by starch synthase: glgA (PST_2137).
3) Amylose <=> Starch (R02110, EC 2.4.1.18). Catalysed by 1,4-alpha-glucan branching enzyme: glgB (PST_2152).
4) Starch <=> Maltodextrin. Starch + n H2O <=> (n+1) Maltodextrin (R11261, EC 3.2.1.68). Catalysed by isoamylase: glgX (PST_2142).
5) Maltodextrin <=> 1-alpha-D-[(1->4)-alpha-D-Glucosyl](n-1)-alpha-D-glucopyranoside (R01824, EC 5.4.99.15). Catalysed by (1->4)-alpha-D-glucan 1-alpha-D-glucosylmutase: PST_2140.
6) 1-alpha-D-[(1->4)-alpha-D-Glucosyl](n-1)-alpha-D-glucopyranoside <=> alpha,alpha-Trehalose. 1-alpha-D-[(1->4)-alpha-D-Glucosyl](n-1)-alpha-D-glucopyranoside + H2O <=> alpha,alpha-Trehalose + Maltodextrin (R11256, EC 3.2.1.141). Catalysed by maltooligosyltrehalose trehalohydrolase: PST_2138.

ADP-LDmanHep biosynthesis, sedoheptulose-7P => ADP-LDmanHep (module M00064, partly present)
1) Sedoheptulose 7-phosphate <=> D-glycero-beta-D-manno-Heptose 7-phosphate (R05645, EC 5.3.1.28). Catalysed by D-sedoheptulose 7-phosphate isomerase: gmhA (PST_1069).
2) D-glycero-beta-D-manno-Heptose 7-phosphate <=> D-glycero-beta-D-manno-Heptose 1,7-bisphosphate. ATP + D-glycero-beta-D-manno-Heptose 7-phosphate <=> ADP + D-glycero-beta-D-manno-Heptose 1,7-bisphosphate (R05646, EC 2.7.1.167). Catalysed by D-beta-D-heptose 7-phosphate kinase / D-beta-D-heptose 1-phosphate adenosyltransferase: rfaE (PST_3825).
3) D-glycero-beta-D-manno-Heptose 1,7-bisphosphate <=> D-glycero-beta-D-manno-Heptose 1-phosphate. D-glycero-beta-D-manno-Heptose 1,7-bisphosphate + H2O <=> D-glycero-beta-D-manno-Heptose 1-phosphate + Orthophosphate (R05647, EC 3.1.3.82). Catalysed by D-glycero-D-manno-heptose 1,7-bisphosphate phosphatase: PST_0008.
4) D-glycero-beta-D-manno-Heptose 1-phosphate <=> ADP-D-glycero-beta-D-manno-heptose. ATP + D-glycero-beta-D-manno-Heptose 1-phosphate <=> Diphosphate + ADP-D-glycero-beta-D-manno-heptose (R05644, EC 2.7.7.70). Catalysed by D-beta-D-heptose 7-phosphate kinase / D-beta-D-heptose 1-phosphate adenosyltransferase: rfaE.
5) ADP-D-glycero-beta-D-manno-heptose <=> ADP-L-glycero-beta-D-manno-heptose. Reaction R05176. No gene is listed for this step.

C1-unit interconversion, prokaryotes (module M00140, partly present)
1) Tetrahydrofolate <=> 5,10-Methylenetetrahydrofolate. Reaction R00945 (glyA3), as in step 1 of module M00346.
2) 5,10-Methylenetetrahydrofolate <=> 5,10-Methenyltetrahydrofolate. 5,10-Methylenetetrahydrofolate + NADP+ <=> 5,10-Methenyltetrahydrofolate + NADPH (R01220, EC 1.5.1.5). Catalysed by methylenetetrahydrofolate dehydrogenase (NADP+) / methenyltetrahydrofolate cyclohydrolase: folD (PST_2054).
3) 5,10-Methenyltetrahydrofolate <=> 10-Formyltetrahydrofolate. 5,10-Methenyltetrahydrofolate + H2O <=> 10-Formyltetrahydrofolate + H+ (R01655, EC 3.5.4.9). Catalysed by methylenetetrahydrofolate dehydrogenase (NADP+) / methenyltetrahydrofolate cyclohydrolase: folD.
4) 10-Formyltetrahydrofolate <=> Tetrahydrofolate. Reaction R00943. No gene is listed for this step.

Isoleucine biosynthesis, pyruvate => 2-oxobutanoate (module M00535, partly present)
1) Pyruvate <=> (R)-2-Methylmalate. Reaction R07399. No gene is listed for this step.
2) (R)-2-Methylmalate <=> 2-Methylmaleate. (R)-2-Methylmalate <=> 2-Methylmaleate + H2O (R03896, EC 4.2.1.35). Catalysed by 3-isopropylmalate/(R)-2-methylmalate dehydratase large subunit: leuC; 3-isopropylmalate/(R)-2-methylmalate dehydratase small subunit: leuD.
3) 2-Methylmaleate <=> D-erythro-3-Methylmalate. 2-Methylmaleate + H2O <=> D-erythro-3-Methylmalate (R03898, EC 4.2.1.35). Catalysed by 3-isopropylmalate/(R)-2-methylmalate dehydratase large subunit: leuC; 3-isopropylmalate/(R)-2-methylmalate dehydratase small subunit: leuD.
4) D-erythro-3-Methylmalate <=> 2-Oxobutanoate. 2-Oxobutanoate + CO2 + NADH + H+ <=> D-erythro-3-Methylmalate + NAD+ (R00994, EC 1.1.1.85). Catalysed by 3-isopropylmalate dehydrogenase: leuB.

Fatty acid biosynthesis, initiation (module M00082, partly present)
1) Acetyl-CoA <=> Malonyl-CoA. ATP + Acetyl-CoA + HCO3- <=> ADP + Orthophosphate + Malonyl-CoA (R00742, EC 6.4.1.2). Catalysed by acetyl-CoA carboxylase, biotin carboxylase subunit: accC (PST_3274); acetyl-CoA carboxylase carboxyl transferase subunit alpha: accA (PST_1553); acetyl-CoA carboxylase carboxyl transferase subunit beta: accD (PST_1780); acetyl-CoA carboxylase biotin carboxyl carrier protein: accB (PST_3273).
2) Malonyl-CoA <=> Malonyl-[acyl-carrier protein]. Malonyl-CoA + Acyl-carrier protein <=> CoA + Malonyl-[acyl-carrier protein] (R01626, EC 2.3.1.39). Catalysed by [acyl-carrier-protein] S-malonyltransferase: PST_2623.
3) From the substrate of step 1: Acetyl-CoA <=> Acetyl-[acyl-carrier protein]. Reaction R01624. No gene is listed for this step.
4) Acetyl-[acyl-carrier protein] + Malonyl-[acyl-carrier protein] <=> Acetoacetyl-[acp]. Reaction R04355 (fabB, fabF), as in step 1 of module M00083.

Thiamine salvage pathway, HMP/HET => TMP (module M00899, partly present)
1) 5-(2-Hydroxyethyl)-4-methylthiazole <=> 4-Methyl-5-(2-phosphooxyethyl)thiazole. Reaction R04448. No gene is listed for this step.
2) New starting compound: 4-Amino-5-hydroxymethyl-2-methylpyrimidine <=> 4-Amino-2-methyl-5-(phosphooxymethyl)pyrimidine. ATP + 4-Amino-5-hydroxymethyl-2-methylpyrimidine <=> ADP + 4-Amino-2-methyl-5-(phosphooxymethyl)pyrimidine (R03471, EC 2.7.1.49). Catalysed by hydroxymethylpyrimidine/phosphomethylpyrimidine kinase: thiD.
3) 4-Amino-2-methyl-5-(phosphooxymethyl)pyrimidine <=> 4-Amino-5-hydroxymethyl-2-methylpyrimidine diphosphate. Reaction R04509 (thiD), as in step 7 of module M00895.
